acaldus (SophiaSantos/DesignOptimizationMicrobialCommunities): Histidine metabolism
Organism: an organism or community that the file does not name
10 reactions.
The model file names no subsystems; reactions are grouped by the subsystem or pathway that their identifiers have in BiGG, VMH, KEGG or MetaCyc, so a group may be only a fragment of its pathway.

reaction | equation | compartment | EC | gene rule | PMID
R01071__cytop: ATP + 5-Phospho-alpha-D-ribose 1-diphosphate <=> 1-(5-Phospho-D-ribosyl)-ATP + Diphosphate | ATP + 5-Phospho-alpha-D-ribose 1-diphosphate ⇌ 1-(5-Phospho-D-ribosyl)-ATP + Diphosphate | cytoplasmic | - | - | -
R04035__cytop: 1-(5-Phospho-D-ribosyl)-ATP + H2O => Phosphoribosyl-AMP + Diphosphate | 1-(5-Phospho-D-ribosyl)-ATP + H2O → Diphosphate + Phosphoribosyl-AMP | cytoplasmic | - | - | -
R04037__cytop: Phosphoribosyl-AMP + H2O => 5-(5-Phospho-D-ribosylaminoformimino)-1-(5-phosphoribosyl)-imidazole-4-carboxamide | H2O + Phosphoribosyl-AMP → 5-(5-Phospho-D-ribosylaminoformimino)-1-(5-phosphoribosyl)-imidazole-4-carboxamide | cytoplasmic | - | - | -
R04640__cytop: 5-(5-Phospho-D-ribosylaminoformimino)-1-(5-phosphoribosyl)-imidazole-4-carboxamide => N-(5'-Phospho-D-1'-ribulosylformimino)-5-amino-1-(5''-phospho-D-ribosyl)-4-imidazolecarboxamide | 5-(5-Phospho-D-ribosylaminoformimino)-1-(5-phosphoribosyl)-imidazole-4-carboxamide → N-(5'-Phospho-D-1'-ribulosylformimino)-5-amino-1-(5''-phospho-D-ribosyl)-4-imidazolecarboxamide | cytoplasmic | - | - | -
R04558__cytop: N-(5'-Phospho-D-1'-ribulosylformimino)-5-amino-1-(5''-phospho-D-ribosyl)-4-imidazolecarboxamide + L-Glutamine => D-erythro-1-(Imidazol-4-yl)glycerol 3-phosphate + 1-(5'-Phosphoribosyl)-5-amino-4-imidazolecarboxamide + L-Glutamate | N-(5'-Phospho-D-1'-ribulosylformimino)-5-amino-1-(5''-phospho-D-ribosyl)-4-imidazolecarboxamide + L-Glutamine → D-erythro-1-(Imidazol-4-yl)glycerol 3-phosphate + 1-(5'-Phosphoribosyl)-5-amino-4-imidazolecarboxamide + L-Glutamate | cytoplasmic | - | - | -
R03457__cytop: D-erythro-1-(Imidazol-4-yl)glycerol 3-phosphate => 3-(Imidazol-4-yl)-2-oxopropyl phosphate + H2O | D-erythro-1-(Imidazol-4-yl)glycerol 3-phosphate → 3-(Imidazol-4-yl)-2-oxopropyl phosphate + H2O | cytoplasmic | - | - | -
R03243__cytop: 3-(Imidazol-4-yl)-2-oxopropyl phosphate + L-Glutamate <=> L-Histidinol phosphate + 2-Oxoglutarate | 3-(Imidazol-4-yl)-2-oxopropyl phosphate + L-Glutamate ⇌ L-Histidinol phosphate + 2-Oxoglutarate | cytoplasmic | - | - | -
R03013__cytop: L-Histidinol phosphate + H2O => L-Histidinol + Orthophosphate | L-Histidinol phosphate + H2O → L-Histidinol + Orthophosphate | cytoplasmic | - | - | -
R03012__cytop: L-Histidinol + NAD+ => L-Histidinal + NADH + H+ | L-Histidinol + NAD+ → NADH + L-Histidinal + H+ | cytoplasmic | - | - | -
R01163__cytop: L-Histidinal + H2O + NAD+ => L-Histidine + NADH + H+ | NAD+ + H2O + L-Histidinal → L-Histidine + NADH + H+ | cytoplasmic | - | - | -